Organism: Rattus norvegicus
Category: Metabolic
Propagated by homology from PW020821

Description:
A triglyceride (TG, triacylglycerol, TAG, or triacylglyceride) is an ester derived from glycerol and three fatty acids. Triglycerides are the main constituents of body fat in humans and other animals, as well as vegetable fat. They are also present in the blood to enable the bidirectional transference of adipose fat and blood glucose from the liver, and are a major component of human skin oils. (Wikipedia) De novo biosynthesis of triglycerides is also known as the phosphatidic acid pathway, and it is mainly associated with the liver and adipose tissue. All membrane-localized enzymes are coloured dark green in the image. First, dihydroxyacetone phosphate (or glycerone phosphate) from glycolysis is used by the cytosolic enzyme glycerol-3-phosphate dehydrogenase [NAD(+)] to synthesize sn-glycerol 3-phosphate. Second, the mitochondrial outer membrane enzyme glycerol-3-phosphate acyltransferase esterifies an acyl-group to the sn-1 position of sn-glycerol 3-phosphate to form 1-acyl-sn-glycerol 3-phosphate (lysophosphatidic acid or LPA). The next three steps are localized to the endoplasmic reticulum membrane. The enzyme 1-acyl-sn-glycerol-3-phosphate acyltransferase converts LPA into phosphatidic acid (1,2-diacyl-sn-glycerol 3-phosphate) by esterifying an acyl-group to the sn-2 position of the glycerol backbone. Next, magnesium-dependent phosphatidate phosphatase catalyzes the conversion of phosphatidic acid into diacylglycerol. Last, the enzyme diacylglycerol O-acyltransferase synthesizes triacylglycerol from diacylglycerol and a fatty acyl-CoA.

Proteins:
Glycerol-3-phosphate dehydrogenase [NAD(+)], cytoplasmic (Gpd1, Q5I0F4)

Metabolites:
Coenzyme A; DG(22:0/18:3(9Z,12Z,15Z)/0:0); Dihydroxyacetone phosphate; Docosanoyl-CoA; Glycerol 3-phosphate; Gondoyl-CoA; Hydrogen Ion; LysoPA(22:0/0:0); NAD; NADH; PA(22:0/18:3(9Z,12Z,15Z)); Phosphate; TG(22:0/18:3(9Z,12Z,15Z)/20:1(11Z)); Water; α-Linolenoyl-CoA

Reactions among these elements:
1. Dihydroxyacetone phosphate + NADH => Glycerol 3-phosphate + NAD; catalysed by Glycerol-3-phosphate dehydrogenase [NAD(+)], cytoplasmic
2. Docosanoyl-CoA + Glycerol 3-phosphate => Coenzyme A + LysoPA(22:0/0:0); catalysed by Glycerol-3-phosphate acyltransferase (Gpat2)
3. LysoPA(22:0/0:0) + α-Linolenoyl-CoA => Coenzyme A + PA(22:0/18:3(9Z,12Z,15Z)); catalysed by 1-Acyl-sn-glycerol-3-phosphate acyltransferase
4. PA(22:0/18:3(9Z,12Z,15Z)) + Water => DG(22:0/18:3(9Z,12Z,15Z)/0:0) + Phosphate; catalysed by Phosphatidate phosphatase
5. DG(22:0/18:3(9Z,12Z,15Z)/0:0) + Gondoyl-CoA => TG(22:0/18:3(9Z,12Z,15Z)/20:1(11Z)) + Coenzyme A; catalysed by Diacylglycerol O-acyltransferase

Pathway: De Novo Triacylglycerol Biosynthesis TG(22:0/18:3(9Z,12Z,15Z)/20:1(11Z)) (PW171441)